Fatty acid desaturation (even-chain) in Homo sapiens
Subsystem of MCF7_ecModel (SysBioChalmers/EnzymeConstrained_humanModels), a genome-scale metabolic model of Homo sapiens. It holds 12 reactions and 5 genes.

1. (arm) (arm_HMR_2281)
   H+ + myristoyl-CoA + NADPH + O2 -> pmet_HMR_2281  (cytosol)
   Genes: SCD or SCD5

2. (arm) (arm_HMR_2282)
   H+ + myristoyl-CoA + NADPH + O2 -> pmet_HMR_2282  (cytosol)
   Genes: SCD or SCD5

3. (arm) (arm_HMR_2284)
   H+ + myristoyl-CoA + NADPH + O2 -> pmet_HMR_2284  (cytosol)
   Genes: SCD or SCD5

4. (arm) (arm_HMR_2286)
   H+ + NADPH + O2 + palmitoyl-CoA -> pmet_HMR_2286  (cytosol)
   Genes: SCD or SCD5

5. (arm) (arm_HMR_2287)
   H+ + NADPH + O2 + palmitoyl-CoA -> pmet_HMR_2287  (cytosol)
   Genes: SCD or SCD5

6. (arm) (arm_HMR_2292)
   H+ + NADPH + O2 + stearoyl-CoA -> pmet_HMR_2292  (cytosol)
   Genes: SCD or SCD5

7. (arm) (arm_HMR_2293)
   H+ + NADPH + O2 + stearoyl-CoA -> pmet_HMR_2293  (cytosol)
   Genes: SCD or SCD5

8. (arm) (arm_HMR_2294)
   H+ + NADPH + O2 + stearoyl-CoA -> pmet_HMR_2294  (cytosol)
   Genes: SCD or SCD5

9. (arm) (arm_HMR_2295)
   H+ + NADPH + O2 + stearoyl-CoA -> pmet_HMR_2295  (cytosol)
   Genes: SCD or SCD5

10. (arm) (arm_HMR_2296)
   H+ + NADPH + O2 + stearoyl-CoA -> pmet_HMR_2296  (cytosol)
   Genes: SCD or SCD5

11. (arm) (arm_HMR_2359)
   H+ + NADPH + O2 + oleoyl-CoA -> pmet_HMR_2359  (cytosol)
   Genes: FADS2 or FADS1 or FADS3

12. (arm) (arm_HMR_2365)
   (8Z,11Z)-eicosadienoyl-CoA + H+ + NADPH + O2 -> pmet_HMR_2365  (cytosol)
   Genes: FADS2 or FADS1 or FADS3

Genes: SCD, SCD5, FADS2, FADS1, FADS3